Nitrogen cycle - Rathayibacter festucae
KEGG pathway rfs01310
Organism: Rathayibacter festucae (Prokaryotes > Bacteria > Actinomycetota > Rathayibacter)
Derived from the reference map by orthology, which does not show that the pathway is active here.
Class: Pathway map

This map is essentially the same as map00910 Nitrogen metabolism, but an emphasis here is how chemical compounds are transformed as a biogeochemical cycle and how different microorganisms are involved in specific transformation processes represented by KEGG module M numbers. They include: nitrogen fixation of converting atmospheric nitrogen to ammonia by diazotrophs, such as Rhizobium and Klebsiella, nitrification or oxidation of ammonia to nitrite and nitrate by denitrifying bacteria, such as Nitrosospira, denitrification or reduction of nitrate ultimately to molecular nitrogen by denitrifying bacteria, such as Pseudomonas, dissimilatory nitrate reduction from nitrate to ammonia by many bacteria including Enterobacteria, and annamox or anaerobic ammonium oxidation for conversion of nitrite and ammonium ion directly to molecular nitrogen by certain Planctomycetota. In the nitrogen cycle, eukaryotes are involved only in the energy-consuming assimilatory nitrate reduction. More details of organism groups responsible for each transformation step can be viewed from Taxonomy mapping.

## Assimilatory nitrate reduction, nitrate => ammonia (module M00531, partly present)
Step 1: Nitrate => Nitrite. Nitrite + Acceptor + H2O <=> Nitrate + Reduced acceptor (R00798, EC 1.7.99.-). Catalysed by assimilatory nitrate reductase electron transfer subunit: C1I64_11890; assimilatory nitrate reductase catalytic subunit: C1I64_11885.
Step 2: Nitrite => Ammonia. Ammonia + 3 NAD+ + 2 H2O <=> Nitrite + 3 NADH + 3 H+ (R00787, EC 1.7.1.15). Catalysed by nitrite reductase (NADH) large subunit: C1I64_11870.
